Organism: Saccharomyces cerevisiae
Category: Metabolite Pathway / Metabolic

## Summary
The biosynthesis of cardiolipin (CL) begins in the endoplasmic reticulum. Glycerone phosphate interacts with an NADPH resulting in the release of NADP and glycerol 3-phosphate. Glycerol 3-phosphate reacts with glycerol-3-phosphate O-acyltransferase resulting in the release of 1-acyl-sn-glycerol 3-phosphate (lysophosphatidic acid or LysoPA). The resulting compound reacts with an acyl-CoA via lysophosphatidate acyltransferase, resulting in the release of a phosphatidic acid (PA or 1,2-diacyl-sn-glycerol 3-phosphate). Phosphatidic acid is transported to the mitochondrial outer membrane. Once in, it gets transported into the mitochondrial inner membrane. The phosphatidic acid reacts with cytidine triphosphate through a phosphatidate cytidyltransferase resulting in the release of a CDP-diacylglycerol (CDP-DG). The resulting compound reacts with a glycerol 3-phosphate through a CDP-diacylglycerol-glycerol-3-phosphate 3-phosphatidyltransferase resulting in the release of cytidine monophosphate and phosphatidylglycerophosphate (PGP). PGP reacts with phosphatidylglycerophosphatase GEP4 resulting in the release of phosphatidylglycerol (PG). PG reacts with a CDP-DG through a cardiolipin synthase resulting in the release of CL and cytidine monophosphate. Cardiolipin remodelling begins with the removal of an acyl chain to form 1-monolysocardiolipin (1-MLCL) via the lipase Cld1p. This is followed by the enzyme Taz1p transferring an acyl chain from a phospholipid (e.g. phosphatidylcholine) to reform cardiolipin.

## Reactions and transport
1. Hydrogen Ion + Glycerone phosphate + NADPH => NADP + Glycerol 3-phosphate
2. (2E)-Hexadecenoyl-CoA + Glycerol 3-phosphate => Coenzyme A + 1-palmitoylglycerol 3-phosphate; catalysed by Glycerol-3-phosphate O-acyltransferase (GPT2, SCT1)
3. Palmityl-CoA + 1-palmitoylglycerol 3-phosphate => Coenzyme A + PA(14:0/14:1(9Z)); catalysed by oleoyl-CoA: lysophosphatidate acyltransferase (LOA1, ALE1, TGL4, SLC1, TGL5)
4. Transport: PA(14:0/14:1(9Z)) [Mitochondrial Outer Membrane] => PA(14:0/14:1(9Z)) [Inner Membrane]; transporter: Ups1/Mdm35p heterodimer (UPS1, MDM35)
5. Transport: PA(14:0/14:1(9Z)) [Endoplasmic Reticulum] => PA(14:0/14:1(9Z)) [Mitochondrial Outer Membrane]; transporter: ERMES COMPLEX (MMM1, MDM12, MDM10, MDM34)
6. PA(14:0/14:1(9Z)) + Cytidine triphosphate + Hydrogen Ion => CDP-DG(14:0/14:1(9Z)) + Pyrophosphate; catalysed by Phosphatidate cytidylyltransferase (CDS1, TAM41); EC 2.7.7.41
7. CDP-DG(14:0/14:1(9Z)) + Glycerol 3-phosphate => Cytidine monophosphate + PGP(16:0/16:0) + Hydrogen Ion; catalysed by CDP-diacylglycerol--glycerol-3-phosphate 3-phosphatidyltransferase (PGS1); EC 2.7.8.5
8. Water + PGP(16:0/16:0) => PG(16:0/16:0) + Phosphate; catalysed by Phosphatidylglycerophosphatase GEP4, mitochondrial (GEP4); EC 3.1.3.27
9. PG(16:0/16:0) + CDP-DG(20:1(11Z)/24:1(11Z)) => Cytidine monophosphate + Hydrogen Ion + CL(14:0/14:1(9Z)/20:1(11Z)/24:1(11Z)); catalysed by Cardiolipin synthase (CMP-forming) (CRD1); EC 2.7.8.41
10. CL(14:0/14:1(9Z)/20:1(11Z)/24:1(11Z)) => CL(14:0/14:1(9Z)/20:1(11Z)/24:1(11Z)) (the change is not specified)
11. CL(14:0/14:1(9Z)/20:1(11Z)/24:1(11Z)) => 1-MLCL(0:0/16:0/16:0/16:0); catalysed by lipase Cldp1 (CENPK1137D_3078)
12. 1-MLCL(0:0/16:0/16:0/16:0) => 2-MLCL(16:0/16:0/16:0/0:0)
13. 2-MLCL(16:0/16:0/16:0/0:0) => 2-MLCL(16:0/16:0/16:0/0:0) (the change is not specified)
14. 2-MLCL(16:0/16:0/16:0/0:0) => CL(14:0/14:1(9Z)/20:1(11Z)/24:1(11Z)); catalysed by transacylase Taz1p (CENPK1137D_1833)

## Proteins
Glycerol-3-phosphate O-acyltransferase 2 (GPT2, P36148); Glycerol-3-phosphate O-acyltransferase 1 (SCT1, P32784); acyl-CoA:lyso-phospholipid acyltransferase (ALE1, Q08548); Probable 1-acyl-sn-glycerol-3-phosphate acyltransferase (SLC1, P33333); Lipase 4 (TGL4, P36165); Lysophosphatidic acid:oleoyl-CoA acyltransferase 1 (LOA1, Q06508); Lipase 5 (TGL5, Q12043); CDP-diacylglycerol--glycerol-3-phosphate 3-phosphatidyltransferase (PGS1, P25578); Phosphatidate cytidylyltransferase, mitochondrial (TAM41, P53230); Phosphatidylglycerophosphatase GEP4, mitochondrial (GEP4, P38812); Protein UPS1, mitochondrial (UPS1, Q05776); Mitochondrial distribution and morphology protein 34 (MDM34, P53083); Phosphatidate cytidylyltransferase (CDS1, P38221); Mitochondrial distribution and morphology protein 35 (MDM35, O60200); Maintenance of mitochondrial morphology protein 1 (MMM1, P41800); Mitochondrial distribution and morphology protein 10 (MDM10, P18409); Mitochondrial distribution and morphology protein 12 (MDM12, Q92328); Cardiolipin synthase (CMP-forming) (CRD1, Q07560); lipase Cldp1 (CENPK1137D_3078, N1P9W4); transacylase Taz1p (CENPK1137D_1833, N1NWI7)

## Metabolites
(2E)-Hexadecenoyl-CoA; 1-MLCL(0:0/16:0/16:0/16:0); 1-palmitoylglycerol 3-phosphate; 2-MLCL(16:0/16:0/16:0/0:0); CDP-DG(14:0/14:1(9Z)); CDP-DG(20:1(11Z)/24:1(11Z)); CL(14:0/14:1(9Z)/20:1(11Z)/24:1(11Z)); Coenzyme A; Cytidine monophosphate; Cytidine triphosphate; Glycerol 3-phosphate; Glycerone phosphate; Hydrogen Ion; NADP; NADPH; PA(14:0/14:1(9Z)); PG(16:0/16:0); PGP(16:0/16:0); Palmityl-CoA; Phosphate; Pyrophosphate; Water

## References
PMID 8196651, PMID 7961476, PMID 15210723, PMID 7476212, PMID 8789261, PMID 9169874, PMID 11544256, PMID 8196765, PMID 24374639, PMID 7608137, PMID 1332308, PMID 8972579, PMID 8203164

Pathway: Cardiolipin Biosynthesis CL(14:0/14:1(9Z)/20:1(11Z)/24:1(11Z)) (SMP0007797, PW008655)